# Carbapenem biosynthesis - Bordetella genomosp. 13
KEGG pathway bgm00332
Organism: Bordetella genomosp. 13 (Prokaryotes > Bacteria > Betaproteobacteria > Bordetella)
Genes are placed on KEGG's reference pathway by orthology. The organism may not use every step.
Only part of this genome's gene assignments is listed here.
Class: Metabolism > Biosynthesis of other secondary metabolites

Reactions:
* L-Glutamate => L-Glutamyl 5-phosphate. ATP + L-Glutamate <=> ADP + L-Glutamyl 5-phosphate (R00239, EC 2.7.2.11). Catalysed by glutamate 5-kinase: CAL15_22290.
